Cardiolipin Biosynthesis CL(18:1(9Z)/16:1(9Z)/20:2(11Z,14Z)/16:0) (SMP0652205)

Organism: Rattus norvegicus
Category: Metabolite Pathway / Metabolic
Propagated by homology from SMP0214318

Summary:
Cardiolipin (CL) is an important component of the inner mitochondrial membrane where it constitutes about 20% of the total lipid composition. It is essential for the optimal function of numerous enzymes that are involved in mitochondrial energy metabolism (Wikipedia). Cardiolipin biosynthesis occurs mainly in the mitochondria, but there also exists an alternative synthesis route for CDP-diacylglycerol that takes place in the endoplasmic reticulum. This second route may supplement this pathway. All membrane-localized enzymes are coloured dark green in the image. First, dihydroxyacetone phosphate (or glycerone phosphate) from glycolysis is used by the cytosolic enzyme glycerol-3-phosphate dehydrogenase [NAD(+)] to synthesize sn-glycerol 3-phosphate. Second, the mitochondrial outer membrane enzyme glycerol-3-phosphate acyltransferase esterifies an acyl-group to the sn-1 position of sn-glycerol 3-phosphate to form 1-acyl-sn-glycerol 3-phosphate (lysophosphatidic acid or LPA). Third, the enzyme 1-acyl-sn-glycerol-3-phosphate acyltransferase converts LPA into phosphatidic acid (PA or 1,2-diacyl-sn-glycerol 3-phosphate) by esterifying an acyl-group to the sn-2 position of the glycerol backbone. PA is then transferred to the inner mitochondrial membrane to continue cardiolipin synthesis. Fourth, magnesium-dependent phosphatidate cytidylyltransferase catalyzes the conversion of PA into CDP-diacylglycerol. Fifth, CDP-diacylglycerol--glycerol-3-phosphate 3-phosphatidyltransferase synthesizes phosphatidylglycerophosphate (PGP). Sixth, phosphatidylglycerophosphatase and protein-tyrosine phosphatase dephosphorylates PGP to form phosphatidylglycerol (PG). Last, cardiolipin synthase catalyzes the synthesis of cardiolipin by transferring a phosphatidyl group from a second CDP-diacylglycerol to PG. It requires a divalent metal cation cofactor.

References:
PMID 15057822, PMID 22673903, PMID 15489334, PMID 15632090